One subsystem of D2R04 (sirno/niche_expansion_data), a genome-scale metabolic model of an organism or community that the file does not name: 6 reactions and 7 genes.
The model file names no subsystems; reactions are grouped by the subsystem or pathway that their identifiers have in BiGG, VMH, KEGG or MetaCyc, so a group may be only a fragment of its pathway.

- H2O + 3'-AMP => Adenosine + Phosphate in the cytosol. 3  nucleotidase  3  AMP (EC 3.1.3.6), encoded by SEED_fig_6666666_289149_peg_1351.
- H2O + 3'-UMP => Phosphate + Uridine in the cytosol. 3  nucleotidase  3  UMP (EC 3.1.3.6), encoded by SEED_fig_6666666_289149_peg_1351.
- H2O + 3'-cmp => Cytidine + Phosphate in the cytosol. 3  nucleotidase  3  cMP (EC 3.1.3.6), encoded by SEED_fig_6666666_289149_peg_1351.
- H2O + 3'-GMP => Guanosine + Phosphate in the cytosol. 3  nucleotidase  guanosine 3  phosphate (EC 3.1.3.6), encoded by SEED_fig_6666666_289149_peg_1351.
- ATP + N2-Formyl-N1-(5-phospho-D-ribosyl)glycinamide + L-Glutamine + H2O => ADP + 2-(Formamido)-N1-(5-phospho-D-ribosyl)acetamidine + L-Glutamate + 2 H+ + Phosphate in the cytosol. Phosphoribosylformylglycinamidine synthase (EC 6.3.5.3), encoded by SEED_fig_6666666_289149_peg_3501 and SEED_fig_6666666_289149_peg_904 and SEED_fig_6666666_289149_peg_905.
- 2 H2O + O2 + Urate => Allantoin + CO2 + Hydrogen peroxide in the cytosol. Uricase (EC 1.7.3.3), encoded by SEED_fig_6666666_289149_peg_1400 or (SEED_fig_6666666_289149_peg_1554 and SEED_fig_6666666_289149_peg_3299).

Subsystem: Nucleotides and nucleic acids